Vitamin B2 metabolism in Listeria monocytogenes 4b F2365
Subsystem of AGORA 1.03 Listeria monocytogenes 4b F2365, a genome-scale metabolic model of Listeria monocytogenes 4b F2365. It holds 7 reactions and 11 genes.

1. Ferroxidase (FERO), EC 1.16.3.1
   4 Fe2+ + 4 H+ + O2 → 4 Fe3+ + 2 H2O  (cytosol)
   Genes: 265669.14.peg.957

2. GTP diphosphokinase (GTPDPK), EC 2.7.6.5
   ATP + GTP → AMP + Guanosine 3-diphosphate 5-triphosphate + H+  (cytosol)
   Genes: 265669.14.peg.1534 or (265669.14.peg.982 or 265669.14.peg.824 or 265669.14.peg.814)

3. 5-Nucleotidase (dTMP) (NTD5_a), EC 3.1.3.35, 3.1.3.5, 3.1.3.89
   H2O + NMN → phosphate + N-Ribosylnicotinamide  (cytosol)
   Genes: 265669.14.peg.147

4. Riboflavin Kinase (RBFK), EC 2.7.1.26
   ATP + Riboflavin → ADP + FMN + H+  (cytosol)
   Genes: (265669.14.peg.759 or 265669.14.peg.1339) and (265669.14.peg.759 or 265669.14.peg.1339)

5. FMN Adenylyltransferase (FMNAT), EC 2.7.7.2
   ATP + FMN + H+ → FAD + Diphosphate  (cytosol)
   Genes: (265669.14.peg.759 or 265669.14.peg.1339) and (265669.14.peg.759 or 265669.14.peg.1339)

6. FMN reductase (FMNRx), EC 1.5.1.-, 1.5.1.36, 1.5.1.39
   FMN + H+ + NADH → Reduced FMN + NAD+  (cytosol)
   Genes: 265669.14.peg.2311

7. FMN reductase (FMNRx2), EC 1.5.1.-, 1.5.1.38, 1.5.1.39
   FMN + H+ + NADPH → Reduced FMN + NADP+  (cytosol)
   Genes: 265669.14.peg.2311 or (265669.14.peg.951 or 265669.14.peg.2128)

Genes: 265669.14.peg.957, 265669.14.peg.759, 265669.14.peg.1339, 265669.14.peg.2311, 265669.14.peg.951, 265669.14.peg.2128, 265669.14.peg.1534, 265669.14.peg.982, 265669.14.peg.824, 265669.14.peg.814, 265669.14.peg.147